Drug metabolism in Homo sapiens (part 4 of 4)
Subsystem of blankName (saracardoso/Metabolic_Models), a genome-scale metabolic model of Homo sapiens. It holds 572 reactions and 55 genes.

423. CRVSM24itr
   cerivastatin-M24 [endoplasmic reticulum] => cerivastatin-M24 [cytosol] Closed in the default model.

424. efflux of cerivastatin-M24 into bile
   ATP [cytosol] + H2O [cytosol] + cerivastatin-M24 [cytosol] => ADP [cytosol] + H+ [cytosol] + Pi [cytosol] + cerivastatin-M24 [extracellular]
   Genes: ABCG2 Closed in the default model.

425. exit of cerivastatin-M24 into hepatic vein
   cerivastatin-M24 [cytosol] => cerivastatin-M24 [extracellular]
   Evidence: PMID 10976657 Closed in the default model.

426. exit of cerivastatin-M1 into hepatic vein
   cerivastatin-M1 [cytosol] => cerivastatin-M1 [extracellular]
   Evidence: PMID 10976657 Closed in the default model.

427. demethylation of cerivastatin-M23 to M24 in hepatocytes, EC 1.14.14.1, 1.14.13.-
   2 H+ + NADPH + O2 + SAH + cerivastatin-M23 => H2O2 + NADP+ + SAM + cerivastatin-M24  (endoplasmic reticulum)
   Genes: CYP2C8 or CYP3A4
   Evidence: PMID 10976657, 12433802, 9172950, 10976657, 20739906, 9804052, 11129127 Closed in the default model.

428. cerivastatin uptake by hepatocytes by active transport
   ATP [cytosol] + H2O [cytosol] + cerivastatin [extracellular] => ADP [cytosol] + H+ [cytosol] + Pi [cytosol] + cerivastatin [cytosol]
   Evidence: PMID 10976657 Closed in the default model.

429. efflux of cerivastatin by P-gp or BCRP from the enterocytes into lumen, EC 3.6.3.44
   ATP [cytosol] + H2O [cytosol] + cerivastatin [cytosol] => ADP [cytosol] + H+ [cytosol] + Pi [cytosol] + cerivastatin [extracellular]
   Genes: ABCB1 or ABCG2
   Evidence: PMID 20103563 Closed in the default model.

430. cerivastatin uptake by enterocytes
   cerivastatin [extracellular] => cerivastatin [cytosol]
   Evidence: PMID 10976657 Closed in the default model.

431. CRVSitr
   cerivastatin [cytosol] => cerivastatin [endoplasmic reticulum] Closed in the default model.

432. demethylation of cerivastatin to M1 in hepatocytes, EC 1.14.14.1, 1.14.13.-
   2 H+ + NADPH + O2 + SAH + cerivastatin => H2O2 + NADP+ + SAM + cerivastatin-M1  (endoplasmic reticulum)
   Genes: CYP2C8 or CYP3A4
   Evidence: PMID 12433802, 9172950, 10976657, 20739906, 9804052, 11129127 Closed in the default model.

433. glucuronidation of cerivastatin-M1, EC 2.4.1.17
   UDP-glucuronate + cerivastatin-M1 => H+ + UDP + cerivastatin-M1-glucuronide  (endoplasmic reticulum)
   Genes: UGT1A1 or UGT1A3
   Evidence: PMID 9172950, 11950779, 15801541

434. beta-glucuronidase of cerivastatin-M1-glucuronide to M1 form, EC 3.2.1.31
   H2O + cerivastatin-M1-glucuronide => glucuronate + cerivastatin-M1  (endoplasmic reticulum)
   Genes: GUSB
   Evidence: PMID 9172950, 11950779, 15801541

435. spontaneous conversion of glucuronide to cerivastatin-M22 in hepatocytes
   SAM + cerivastatin-M1-glucuronide => glucuronate + H+ + SAH + cerivastatin-M22  (endoplasmic reticulum)
   Evidence: PMID 9172950, 11950779, 15801541 Closed in the default model.

436. CRVSM22itr
   cerivastatin-M22 [endoplasmic reticulum] => cerivastatin-M22 [cytosol] Closed in the default model.

437. de-lactonization of cerivastatin-M22 to cerivastatin-M1 in hepatocytes
   H+ + H2O + SAH + cerivastatin-M22 => SAM + cerivastatin-M1  (cytosol)
   Evidence: PMID 9172950, 11950779, 15801541 Closed in the default model.

438. efflux of cerivastatin-M1 into bile
   ATP [cytosol] + H2O [cytosol] + cerivastatin-M1 [cytosol] => ADP [cytosol] + H+ [cytosol] + Pi [cytosol] + cerivastatin-M1 [extracellular]
   Genes: ABCG2 Closed in the default model.

439. hydroxylation of cerivastatin to M23 in hepatocytes, EC 1.14.14.1
   H+ + NADPH + O2 + cerivastatin => H2O + NADP+ + cerivastatin-M23  (endoplasmic reticulum)
   Genes: CYP2C8
   Evidence: PMID 12433802, 9172950, 10976657, 20739906, 9804052, 11129127 Closed in the default model.

440. glucuronidation of cerivastatin-M23, EC 2.4.1.17
   UDP-glucuronate + cerivastatin-M23 => H+ + UDP + cerivastatin-M23-glucuronide  (endoplasmic reticulum)
   Genes: UGT1A1 or UGT1A3
   Evidence: PMID 9172950, 11950779, 15801541

441. beta-glucuronidase of cerivastatin-M23-glucuronide to M23 form, EC 3.2.1.31
   H2O + cerivastatin-M23-glucuronide => glucuronate + cerivastatin-M23  (endoplasmic reticulum)
   Genes: GUSB
   Evidence: PMID 9172950, 11950779, 15801541

442. spontaneous conversion of glucuronide to cerivastatin-M31 in hepatocytes
   SAM + cerivastatin-M23-glucuronide => glucuronate + H+ + SAH + cerivastatin-M31  (endoplasmic reticulum)
   Evidence: PMID 9172950, 11950779, 15801541 Closed in the default model.

443. cerivastatin uptake by hepatocytes
   HCO3- [cytosol] + cerivastatin [extracellular] => HCO3- [extracellular] + cerivastatin [cytosol]
   Genes: SLCO1B1 Closed in the default model.

444. uptake of cyclosporine by the enterocytes
   cyclosporine [extracellular] => cyclosporine [cytosol]
   Evidence: PMID 1540489 Closed in the default model.

445. efflux of cyclosporine by P-gp from the enterocytes into lumen, EC 3.6.3.44
   ATP [cytosol] + H2O [cytosol] + cyclosporine [cytosol] => ADP [cytosol] + H+ [cytosol] + Pi [cytosol] + cyclosporine [extracellular]
   Genes: ABCB1
   Evidence: PMID 20103563 Closed in the default model.

446. CSAitr
   cyclosporine [cytosol] => cyclosporine [endoplasmic reticulum] Closed in the default model.

447. formation of deoxy-fluvastatin-dinor, EC 1.3.3.6, 4.2.1.17, 1.1.1.35, 2.3.1.16
   CoA + H2O + NAD+ + fluvastatin => acetyl-CoA + H+ + H2O2 + NADH + deoxy-fluvastatin-dinor  (peroxisome)
   Genes: ACAA1 or EHHADH or HSD17B4 or ACOX1
   Evidence: PMID 9804052, 8104114

448. oxidation of fluvastatin to N-desisopropyl-fluvastatin in hepatocytes, EC 1.14.13.-
   4 H+ + NADPH + O2 + 3 SAH + fluvastatin => H2O2 + NADP+ + 3 SAM + N-desisopropyl-fluvastatin  (endoplasmic reticulum)
   Genes: CYP2C9
   Evidence: PMID 10064574, 11368292, 8104114, 9804052 Closed in the default model.

449. excretion of dehydro-gliclazide into bile
   ATP [cytosol] + H2O [cytosol] + dehydro-gliclazide [cytosol] => ADP [cytosol] + H+ [cytosol] + Pi [cytosol] + dehydro-gliclazide [extracellular]
   Evidence: PMID 1794262 Closed in the default model.

450. dehydrogenation of gliclazide to dehydro-gliclazide in hepatocytes
   NADP+ + Gliclazide => H+ + NADPH + dehydro-gliclazide  (cytosol)
   Evidence: PMID 8825191 Closed in the default model.

451. excretion of dehydro-gliclazide into hepatic vein
   dehydro-gliclazide [cytosol] => dehydro-gliclazide [extracellular]
   Evidence: PMID 8825191 Closed in the default model.

452. oxidation of pravastatin to desacyl pravastatin in hepatocytes, EC 1.14.13.-
   6 H+ + NADPH + 5 SAH + pravastatin => 2 H2O + NADP+ + 5 SAM + desacyl dehydro-pravastatin  (endoplasmic reticulum)
   Genes: CYP3A4
   Evidence: PMID 9929499, 1680649, 9804052, 11192474

453. DSPVSitr
   desacyl dehydro-pravastatin [endoplasmic reticulum] <=> desacyl dehydro-pravastatin [cytosol]

454. efflux of desacyl dehydro-pravastatin into bile
   ATP [cytosol] + H2O [cytosol] + desacyl dehydro-pravastatin [cytosol] => ADP [cytosol] + H+ [cytosol] + Pi [cytosol] + desacyl dehydro-pravastatin [extracellular]
   Genes: ABCC2 or ABCB11 or ABCG2
   Evidence: PMID 16714062, 17177112 Closed in the default model.

455. exit of desacyl dehydro-pravastatin into hepatic vein
   desacyl dehydro-pravastatin [cytosol] <=> desacyl dehydro-pravastatin [extracellular]
   Evidence: PMID 1680649, 11192473, 9804052, 16714062, 18563955

456. formation of epoxy derivative of tacrolimus in hepatocytes
   3 H+ + O2 + 3 SAH + Tacrolimus => 3 SAM + 31-O-Desmethyl,19-Hydroxy,37, 39-Epoxy-tacrolimus  (endoplasmic reticulum)
   Evidence: PMID 12190331, 7536652, 17965516, 16501005 Closed in the default model.

457. glucuronidation of fluvastatin
   UDP-glucuronate + fluvastatin => H+ + UDP + fluvstatin-glucuronide  (endoplasmic reticulum)
   Evidence: PMID 15801541, 11950779, 8104114 Closed in the default model.

458. spontaneous conversion of glucuronide to trans-lactone-fluvastatin in hepatocytes
   fluvstatin-glucuronide => glucuronate + trans-lactone-fluvastatin  (endoplasmic reticulum)
   Evidence: PMID 15801541, 11950779, 8104114 Closed in the default model.

459. hydrolysis of lactone to fluvastatin in hepatocytes
   H2O + trans-lactone-fluvastatin => fluvastatin  (endoplasmic reticulum)
   Evidence: PMID 15801541, 11950779, 8104114 Closed in the default model.

460. TLACFVSitr
   trans-lactone-fluvastatin [endoplasmic reticulum] => trans-lactone-fluvastatin [cytosol] Closed in the default model.

461. exit of trans-lactone-fluvastatin into hepatic vein for excretion in urine
   trans-lactone-fluvastatin [cytosol] => trans-lactone-fluvastatin [extracellular]
   Evidence: PMID 8104114, 11368292 Closed in the default model.

462. efflux of fluvastatin into bile for excretion into faeces
   ATP [cytosol] + H2O [cytosol] + fluvastatin [cytosol] => ADP [cytosol] + H+ [cytosol] + Pi [cytosol] + fluvastatin [extracellular] Closed in the default model.

463. efflux of fluvastatin from enterocytes into portal blood
   fluvastatin [cytosol] <=> fluvastatin [extracellular]
   Evidence: PMID 11368292

464. uptake of fluvastatin by enterocytes
   HCO3- [cytosol] + fluvastatin [extracellular] => HCO3- [extracellular] + fluvastatin [cytosol]
   Genes: SLCO2B1 Closed in the default model.

465. threo isomer formation of fluvastatin
   fluvastatin => threo-isomer of fluvastain  (cytosol)
   Evidence: PMID 8104114 Closed in the default model.

466. exit of threo-isomer of fluvastain into hepatic vein for excretion in urine
   threo-isomer of fluvastain [cytosol] => threo-isomer of fluvastain [extracellular]
   Evidence: PMID 8104114, 11368292 Closed in the default model.

467. FVSitx
   fluvastatin [cytosol] <=> fluvastatin [peroxisome]

468. FVSCOAhc
   ATP + CoA + fluvastatin => AMP + PPi + fluvastatin-CoA form  (cytosol) Closed in the default model.

469. FVSCOAitx
   fluvastatin-CoA form [cytosol] => fluvastatin-CoA form [peroxisome] Closed in the default model.

470. beta oxidation (4 cycles) & CYP oxidation of fluvastatin-CoA to des-isoproylpropionic-acid-fluvastatin-CoA in hepatocytes, EC 1.3.3.6, 4.2.1.17, 1.1.1.35, 2.3.1.16, 1.14.13.-
   4 CoA + 2 H2O + 4 NAD+ + NADPH + 2 O2 + fluvastatin-CoA form => 4 acetyl-CoA + 3 H+ + 2 H2O2 + 4 NADH + NADP+ + des-isoproylpropionic-acid-fluvastatin-CoA  (peroxisome)
   Genes: ACAA1 or EHHADH or HSD17B4 or CYP2C9 or ACOX1
   Evidence: PMID 9804052, 8104114 Closed in the default model.

471. PROFVSCOAitx
   des-isoproylpropionic-acid-fluvastatin-CoA [peroxisome] => des-isoproylpropionic-acid-fluvastatin-CoA [cytosol] Closed in the default model.

472. thioesterase/ hydrolase for release of des-isoproylpropionic-acid-fluvastatin in hepatocytes
   H2O + 2 SAM + des-isoproylpropionic-acid-fluvastatin-CoA => CoA + 2 H+ + 2 SAH + des-isoproylpropionic-acid-fluvastatin  (cytosol)
   Evidence: PMID 9804052, 8104114 Closed in the default model.

473. exit of des-isoproylpropionic-acid-fluvastatin into hepatic vein
   des-isoproylpropionic-acid-fluvastatin [cytosol] => des-isoproylpropionic-acid-fluvastatin [extracellular]
   Evidence: PMID 8104114, 11368292 Closed in the default model.

474. FVSitr
   fluvastatin [cytosol] => fluvastatin [endoplasmic reticulum] Closed in the default model.

475. excretion of gliclazide into bile
   ATP [cytosol] + H2O [cytosol] + Gliclazide [cytosol] => ADP [cytosol] + H+ [cytosol] + Pi [cytosol] + Gliclazide [extracellular]
   Evidence: PMID 1794262 Closed in the default model.

476. uptake of gliclazide into enterocytes
   Gliclazide [extracellular] => Gliclazide [cytosol]
   Evidence: PMID 18844675, 1794262 Closed in the default model.

477. GLZitr
   Gliclazide [cytosol] => Gliclazide [endoplasmic reticulum] Closed in the default model.

478. oxidation of gliclazide to methyl-hydroxy-gliclazide in hepatocytes, EC 1.14.13.-, 1.14.14.1
   H+ + NADPH + O2 + Gliclazide => H2O + NADP+ + Methyl-hydroxy-gliclazide  (endoplasmic reticulum)
   Genes: CYP2C18 or CYP2C9 or CYP2C19
   Evidence: PMID 18204476, 1794262, 17517049, 8825191, 3984386 Closed in the default model.

479. MHGLZitr
   Methyl-hydroxy-gliclazide [endoplasmic reticulum] => Methyl-hydroxy-gliclazide [cytosol] Closed in the default model.

480. excretion of Methyl-hydroxy-gliclazide into bile
   ATP [cytosol] + H2O [cytosol] + Methyl-hydroxy-gliclazide [cytosol] => ADP [cytosol] + H+ [cytosol] + Pi [cytosol] + Methyl-hydroxy-gliclazide [extracellular]
   Evidence: PMID 1794262 Closed in the default model.

481. excretion of Methyl-hydroxy-gliclazide into hepatic vein
   Methyl-hydroxy-gliclazide [cytosol] => Methyl-hydroxy-gliclazide [extracellular]
   Evidence: PMID 8825191 Closed in the default model.

482. oxidation of losartan to active metabolite EXP3174 (M6) in hepatocytes, EC 1.14.13.-
   O2 + Losartan => H+ + H2O + Losartan-E3174/ losartan-M6  (endoplasmic reticulum)
   Genes: CYP2C9 or CYP3A4
   Evidence: PMID 16029066, 7736913, 1352222, 8529329, 7736926, 11408373 Closed in the default model.

483. glucuronidation of losartan-M6 to losartan-M4 in hepatocytes
   UDP-glucuronate + Losartan-E3174/ losartan-M6 => UDP + Losartan-M4 (glucuronide derivative)  (endoplasmic reticulum)
   Evidence: PMID 16029066, 1352222, 18378273 Closed in the default model.

484. LST4EXPitr
   Losartan-E3174/ losartan-M6 [endoplasmic reticulum] => Losartan-E3174/ losartan-M6 [cytosol] Closed in the default model.

485. uptake of Losartan-E3174 into hepatocytes
   chloride [cytosol] + Losartan-E3174/ losartan-M6 [extracellular] => chloride [extracellular] + Losartan-E3174/ losartan-M6 [cytosol]
   Evidence: PMID 12024214 Closed in the default model.

486. efflux of Torasemide-M1 into hepatic vein
   chloride [extracellular] + Torasemide-M1 [cytosol] => chloride [cytosol] + Torasemide-M1 [extracellular]
   Evidence: PMID 9474471 Closed in the default model.

487. uptake of Losartan-N2-glucuronide / Losartan-M7 into hepatocytes
   chloride [cytosol] + Losartan-N2-glucuronide / Losartan-M7 [extracellular] => chloride [extracellular] + Losartan-N2-glucuronide / Losartan-M7 [cytosol]
   Evidence: PMID 12024214 Closed in the default model.

488. efflux of Torasemide-M3 into hepatic vein
   chloride [extracellular] + Torasemide-M3 [cytosol] => chloride [cytosol] + Torasemide-M3 [extracellular]
   Evidence: PMID 9474471 Closed in the default model.

489. uptake of losartan via antiport into enterocytes
   chloride [cytosol] + Losartan [extracellular] => chloride [extracellular] + Losartan [cytosol]
   Evidence: PMID 12024214 Closed in the default model.

490. efflux of Torasemide-M5 into hepatic vein
   chloride [extracellular] + Torasemide-M5 [cytosol] => chloride [cytosol] + Torasemide-M5 [extracellular]
   Evidence: PMID 9474471 Closed in the default model.

491. efflux of Torasemide into hepatic vein
   chloride [extracellular] + Torasemide [cytosol] => chloride [cytosol] + Torasemide [extracellular]
   Evidence: PMID 9474471 Closed in the default model.

492. uptake of torasemide into enterocytes via antiport
   HCO3- [cytosol] + Torasemide [extracellular] => HCO3- [extracellular] + Torasemide [cytosol] Closed in the default model.

493. TMDitr
   Torasemide [cytosol] => Torasemide [endoplasmic reticulum] Closed in the default model.

494. tolyl methylhydroxylation of torasemide in hepatocytes, EC 1.14.13.-
   H+ + NADPH + O2 + Torasemide => H2O + NADP+ + Torasemide-M1  (endoplasmic reticulum)
   Genes: CYP2C9
   Evidence: PMID 7891318, 9474471, 15592327, 16969365, 19442083 Closed in the default model.

495. oxidation of torasemide-M1 to M5 in hepatocytes, EC 1.14.13.-
   O2 + Torasemide-M1 => H+ + H2O + Torasemide-M5  (endoplasmic reticulum)
   Genes: CYP2C9
   Evidence: PMID 7891318, 9474471, 15592327, 16969365, 19442083 Closed in the default model.

496. TMDM1itr
   Torasemide-M1 [endoplasmic reticulum] => Torasemide-M1 [cytosol] Closed in the default model.

497. hydroxylation of torasemide to torasemide-M3 in hepatocytes
   H+ + NADPH + O2 + Torasemide => H2O + NADP+ + Torasemide-M3  (endoplasmic reticulum)
   Evidence: PMID 7891318, 9474471, 15592327, 16969365, 19442083 Closed in the default model.

498. uptake of torasemide into hepatocytes via OAT1
   AKG [cytosol] + Na+ [extracellular] + Torasemide [extracellular] => AKG [extracellular] + Na+ [cytosol] + Torasemide [cytosol]
   Genes: SLC22A6
   Evidence: PMID 15039295, 16934049, 15592327, 10919840 Closed in the default model.

499. uptake of torasemide into enterocytes via diffusion
   Torasemide [extracellular] => Torasemide [cytosol] Closed in the default model.

500. efflux of losartan by P-gp from the enterocytes into lumen, EC 3.6.3.44
   ATP [cytosol] + H2O [cytosol] + Losartan [cytosol] => ADP [cytosol] + H+ [cytosol] + Pi [cytosol] + Losartan [extracellular]
   Genes: ABCB1
   Evidence: PMID 20103563 Closed in the default model.

501. uptake of losartan via diffusion into enterocytes
   Losartan [extracellular] => Losartan [cytosol]
   Evidence: PMID 10725273, 18824524 Closed in the default model.

502. LSTNitr
   Losartan [cytosol] => Losartan [endoplasmic reticulum] Closed in the default model.

503. formation of losartan-N1-glucuronide in hepatocytes, EC 2.4.1.17
   UDP-glucuronate + Losartan => UDP + Losartan-N1-glucuronide  (endoplasmic reticulum)
   Genes: UGT1A10
   Evidence: PMID 18378273 Closed in the default model.

504. oxidation of losartan to Losartan-M1 in hepatocytes, EC 1.14.13.-
   H+ + NADPH + O2 + Losartan => H2O + NADP+ + Losartan-M1  (endoplasmic reticulum)
   Genes: CYP2C9 or CYP3A4
   Evidence: PMID 16029066, 1352222, 18378273 Closed in the default model.

505. oxidation of losartan to Losartan-M2 in hepatocytes, EC 1.14.13.-
   H+ + NADPH + O2 + Losartan => H2O + NADP+ + Losartan-M2  (endoplasmic reticulum)
   Genes: CYP2C9 or CYP3A4
   Evidence: PMID 16029066, 1352222, 18378273 Closed in the default model.

506. oxidation of losartan to Losartan-M5 in hepatocytes, EC 1.14.13.-
   H+ + NADPH + O2 + Losartan => H2O + NADP+ + Losartan-M5  (endoplasmic reticulum)
   Genes: CYP2C9 or CYP3A4
   Evidence: PMID 16029066, 1352222, 18378273 Closed in the default model.

507. glucuronidation of losartan to losartan-M7/Losartan-N2-glucuronide in hepatocytes, EC 2.4.1.17
   UDP-glucuronate + Losartan => UDP + Losartan-N2-glucuronide / Losartan-M7  (endoplasmic reticulum)
   Genes: UGT2B7 or UGT2B17 or UGT1A9 or UGT1A1 or UGT1A8 or UGT1A10 or UGT1A3 or UGT1A7 or UGT1A4
   Evidence: PMID 16029066, 1352222, 18378273 Closed in the default model.

508. LSTNM7itr
   Losartan-N2-glucuronide / Losartan-M7 [endoplasmic reticulum] => Losartan-N2-glucuronide / Losartan-M7 [cytosol] Closed in the default model.

509. reconversion of open acid form to lactone form of lovastatin
   ATP + lovastatin-hydroxyacid form => AMP + PPi + lovastatin lactone form  (cytosol)
   Evidence: PMID 11560866, 7905377, 11950779 Closed in the default model.

510. conversion of pro-durg lovastatin to active hydroxyacid form in hepatocytes, EC 3.1.1.2
   H2O + lovastatin lactone form => H+ + lovastatin-hydroxyacid form  (cytosol)
   Genes: PON3
   Evidence: PMID 9929499, 15772423, 1929403 Closed in the default model.

511. efflux of lovastatin acid by P-gp from the enterocytes into lumen, EC 3.6.3.44
   ATP [cytosol] + H2O [cytosol] + lovastatin-hydroxyacid form [cytosol] => ADP [cytosol] + H+ [cytosol] + Pi [cytosol] + lovastatin-hydroxyacid form [extracellular]
   Genes: ABCB1
   Evidence: PMID 20103563 Closed in the default model.

512. LVSTACIDitr
   lovastatin-hydroxyacid form [cytosol] => lovastatin-hydroxyacid form [endoplasmic reticulum] Closed in the default model.

513. hydroxylation of lovastatin-hydroxyacid form to 6-beta-hydroxy-lovastatin-acid form, EC 1.14.13.-, 1.14.14.1
   H+ + NADPH + O2 + lovastatin-hydroxyacid form => H2O + NADP+ + 6'-beta-hydroxy-lovastatin-acid form  (endoplasmic reticulum)
   Genes: CYP3A5 or CYP2C8 or CYP3A4
   Evidence: PMID 15998357 Closed in the default model.

514. 6HLVSTACIDitr
   6'-beta-hydroxy-lovastatin-acid form [endoplasmic reticulum] => 6'-beta-hydroxy-lovastatin-acid form [cytosol] Closed in the default model.

515. hydroxylation of lovastatin-hydroxyacid form to 6-beta-hydroxy-lovastatin-acid form, EC 1.14.13.-, 1.14.14.1
   H+ + NADPH + O2 + lovastatin-hydroxyacid form => 2 H2O + NADP+ + 6'-exomethylene-lovastatin-acid form  (endoplasmic reticulum)
   Genes: CYP3A5 or CYP2C8 or CYP3A4
   Evidence: PMID 15998357 Closed in the default model.

516. 6MELVACIDitr
   6'-exomethylene-lovastatin-acid form [endoplasmic reticulum] => 6'-exomethylene-lovastatin-acid form [cytosol] Closed in the default model.

517. efflux of lovastatin lactone by P-gp from the enterocytes into lumen, EC 3.6.3.44
   ATP [cytosol] + H2O [cytosol] + lovastatin lactone form [cytosol] => ADP [cytosol] + H+ [cytosol] + Pi [cytosol] + lovastatin lactone form [extracellular]
   Genes: ABCB1
   Evidence: PMID 20103563 Closed in the default model.

518. uptake of lovastatin by enterocytes
   lovastatin lactone form [extracellular] => lovastatin lactone form [cytosol]
   Evidence: PMID 16714062 Closed in the default model.

519. LVSTitr
   lovastatin lactone form [cytosol] => lovastatin lactone form [endoplasmic reticulum] Closed in the default model.

520. oxidation of lovastatin to 3-hydroxy-lovastatin in hepatocytes, EC 1.14.13.-, 1.14.14.1
   H+ + NADPH + O2 + lovastatin lactone form => H2O + NADP+ + 3''-hydroxy-lovastatin lactone form  (endoplasmic reticulum)
   Genes: CYP3A5 or CYP2C8 or CYP3A4
   Evidence: PMID 1929403, 15998357, 11029845 Closed in the default model.

521. 3HLVSTitr
   3''-hydroxy-lovastatin lactone form [endoplasmic reticulum] => 3''-hydroxy-lovastatin lactone form [cytosol] Closed in the default model.

522. oxidation of lovastatin to 6-beta-hydroxy-lovastatin in hepatocytes, EC 1.14.13.-, 1.14.14.1
   H+ + NADPH + O2 + lovastatin lactone form => H2O + NADP+ + 6'-beta-hydroxy-lovastatin lactone form  (endoplasmic reticulum)
   Genes: CYP3A5 or CYP2C8 or CYP3A4
   Evidence: PMID 1929403, 15998357, 11029845 Closed in the default model.

523. 6HLVSTitr
   6'-beta-hydroxy-lovastatin lactone form [endoplasmic reticulum] => 6'-beta-hydroxy-lovastatin lactone form [cytosol] Closed in the default model.

524. oxidation of lovastatin to 6-exomethylene-lovastatin in hepatocytes, EC 1.14.13.-, 1.14.14.1
   H+ + NADPH + O2 + lovastatin lactone form => 2 H2O + NADP+ + 6'-exomethylene-lovastatin lactone form  (endoplasmic reticulum)
   Genes: CYP3A5 or CYP2C8 or CYP3A4
   Evidence: PMID 1929403, 15998357, 11029845 Closed in the default model.

525. 6MELVSTitr
   6'-exomethylene-lovastatin lactone form [endoplasmic reticulum] => 6'-exomethylene-lovastatin lactone form [cytosol] Closed in the default model.

526. efflux of midazolam-glucuronide into hepatic vein
   Midazolam-glucuronide [cytosol] => Midazolam-glucuronide [extracellular]
   Evidence: PMID 18256203, 7199324 Closed in the default model.

527. uptake of midazolam by enterocytes
   Midazolam [extracellular] => Midazolam [cytosol]
   Evidence: PMID 17498391 Closed in the default model.

528. efflux of midazolam by P-gp from the enterocytes into lumen, EC 3.6.3.44
   ATP [cytosol] + H2O [cytosol] + Midazolam [cytosol] => ADP [cytosol] + H+ [cytosol] + Pi [cytosol] + Midazolam [extracellular]
   Genes: ABCB1
   Evidence: PMID 12751631 Closed in the default model.

529. MDZitr
   Midazolam [cytosol] => Midazolam [endoplasmic reticulum] Closed in the default model.

530. MDZGLChr
   UDP-glucuronate + Midazolam => UDP + Midazolam-glucuronide  (endoplasmic reticulum) Closed in the default model.

531. MDZGLCitr
   Midazolam-glucuronide [endoplasmic reticulum] => Midazolam-glucuronide [cytosol] Closed in the default model.

532. efflux of pitavastatin by BCRP from the enterocytes into lumen
   ATP [cytosol] + H2O [cytosol] + pitavastatin [cytosol] => ADP [cytosol] + H+ [cytosol] + Pi [cytosol] + pitavastatin [extracellular]
   Genes: ABCG2 Closed in the default model.

533. uptake of pitavastatin by enterocytes
   HCO3- [cytosol] + pitavastatin [extracellular] => HCO3- [extracellular] + pitavastatin [cytosol]
   Genes: SLCO1A2 or SLCO2B1 Closed in the default model.

534. efflux of pitavastatin from enterocytes into portal blood
   pitavastatin [cytosol] => pitavastatin [extracellular]
   Evidence: PMID 17721009, 17657716, 17086094 Closed in the default model.

535. PTVSTitr
   pitavastatin [cytosol] => pitavastatin [endoplasmic reticulum] Closed in the default model.

536. glucuronidation of pitavastatin in hepatocytes, EC 2.4.1.17
   2 UDP-glucuronate + pitavastatin => 2 UDP + pitavastatin-glucuronide  (endoplasmic reticulum)
   Genes: UGT1A6 or UGT2B7 or UGT1A1 or UGT1A3 or UGT1A4
   Evidence: PMID 12519692, 15801541, 11950779 Closed in the default model.

537. spontaneous conversion of glucuronide to lactone form of pitavastatin in hepatocytes
   pitavastatin-glucuronide => 2 glucuronate + pitavastatin-lactone  (endoplasmic reticulum)
   Evidence: PMID 12519692, 15801541, 11950779 Closed in the default model.

538. hydrolysis of latone to free acid form of pitavastatin in hepatocytes, EC 3.1.1.2
   2 H2O + pitavastatin-lactone => 2 H+ + pitavastatin  (endoplasmic reticulum)
   Genes: PON3
   Evidence: PMID 12519692, 15801541, 11950779 Closed in the default model.

539. oxidation of pitavastatin to pitavastatin-M13 in hepatocytes, EC 1.14.13.-, 1.14.14.1
   H+ + NADPH + 2 O2 + pitavastatin => H2O2 + NADP+ + pitavastatin-M13  (endoplasmic reticulum)
   Genes: CYP2C9 or CYP2C8
   Evidence: PMID 12519692, 10077432 Closed in the default model.

540. PTVSTM13itr
   pitavastatin-M13 [endoplasmic reticulum] => pitavastatin-M13 [cytosol] Closed in the default model.

541. PTVSTM13te
   pitavastatin-M13 [cytosol] => pitavastatin-M13 [extracellular] Closed in the default model.

542. oxidation of pitavastatin to pitavastatin-M3 in hepatocytes, EC 1.14.13.-
   O2 + pitavastatin => 2 H2O + pitavastatin-M3  (endoplasmic reticulum)
   Genes: CYP3A4
   Evidence: PMID 12519692, 10077432 Closed in the default model.

543. PTVSTLACitr
   pitavastatin-lactone [endoplasmic reticulum] => pitavastatin-lactone [cytosol] Closed in the default model.

544. exit of pravastatin-lactone into hepatic vein
   pitavastatin-lactone [cytosol] => pitavastatin-lactone [extracellular]
   Evidence: PMID 12519692, 22356292 Closed in the default model.

545. pravastatin efflux into lumen for excretion into feces
   ATP [cytosol] + H2O [cytosol] + pravastatin [cytosol] => ADP [cytosol] + H+ [cytosol] + Pi [cytosol] + pravastatin [extracellular]
   Genes: ABCC2 or ABCG2
   Evidence: PMID 17177112
   Rhea 63909, 63908 Closed in the default model.

546. uptake of pravastatin by enterocytes via proton coupled mechanism
   H+ [extracellular] + pravastatin [extracellular] <=> H+ [cytosol] + pravastatin [cytosol]
   Evidence: PMID 11192473, 1680649, 11192473

547. pravastatin exit into portal blood
   pravastatin [cytosol] => pravastatin [extracellular]
   Evidence: PMID 11192473 Closed in the default model.

548. uptake of pravastatin by enterocytes
   HCO3- [cytosol] + pravastatin [extracellular] => HCO3- [extracellular] + pravastatin [cytosol]
   Genes: SLCO2B1
   Evidence: PMID 12724351 Closed in the default model.

549. PVSitr
   pravastatin [cytosol] <=> pravastatin [endoplasmic reticulum]

550. glucuronidation of pravastatin in hepatocytes
   UDP-glucuronate + pravastatin => H+ + UDP + pravastatin glucuronide  (endoplasmic reticulum)
   Evidence: PMID 1680649, 11950779 Closed in the default model.

551. PVSGLUCitr
   pravastatin glucuronide [endoplasmic reticulum] => pravastatin glucuronide [cytosol] Closed in the default model.

552. efflux of pravastatin glucuronide into bile
   ATP [cytosol] + H2O [cytosol] + pravastatin glucuronide [cytosol] => ADP [cytosol] + H+ [cytosol] + Pi [cytosol] + pravastatin glucuronide [extracellular]
   Genes: ABCC2 or ABCB11 or ABCG2
   Evidence: PMID 16714062, 17177112 Closed in the default model.

553. exit of pravastatin glucuronide into hepatic vein
   pravastatin glucuronide [cytosol] => pravastatin glucuronide [extracellular]
   Evidence: PMID 1680649, 11192473, 9804052, 16714062, 18563955 Closed in the default model.

554. formation of triol metabolite of pravastatin in hepatocytes, EC 1.14.13.-
   2 H+ + 2 NADPH + 2 O2 + pravastatin => H2O2 + 2 NADP+ + triol metabolite of pravastatin  (endoplasmic reticulum)
   Genes: CYP3A4
   Evidence: PMID 9929499, 1680649, 9804052, 11192474 Closed in the default model.

555. TRIPVSitr
   triol metabolite of pravastatin [endoplasmic reticulum] => triol metabolite of pravastatin [cytosol] Closed in the default model.

556. efflux of triol metabolite of pravastatin into bile
   ATP [cytosol] + H2O [cytosol] + triol metabolite of pravastatin [cytosol] => ADP [cytosol] + H+ [cytosol] + Pi [cytosol] + triol metabolite of pravastatin [extracellular]
   Genes: ABCC2 or ABCB11 or ABCG2
   Evidence: PMID 16714062, 17177112 Closed in the default model.

557. exit of triol metabolite of pravastatin into hepatic vein
   triol metabolite of pravastatin [cytosol] => triol metabolite of pravastatin [extracellular]
   Evidence: PMID 1680649, 11192473, 9804052, 16714062, 18563955 Closed in the default model.

558. efflux of simvastatin dihydroxy acid form into bile
   ATP [cytosol] + H2O [cytosol] + simvastatin dihydroxy acid form [cytosol] => ADP [cytosol] + H+ [cytosol] + Pi [cytosol] + simvastatin dihydroxy acid form [extracellular]
   Genes: ABCB1 Closed in the default model.

559. beta-glucuronidation of simvastatin-acyl-glucuronide to simvastatin dihydroxy acid form, EC 3.2.1.31
   H2O + simvastatin-acyl-glucuronide => glucuronate + H+ + simvastatin dihydroxy acid form  (endoplasmic reticulum)
   Genes: GUSB
   Evidence: PMID 11950779

560. glucuronidation of the open acid form of simvastatin, EC 2.4.1.17
   UDP-glucuronate + simvastatin dihydroxy acid form => UDP + simvastatin-acyl-glucuronide  (endoplasmic reticulum)
   Genes: UGT1A1 or UGT1A3
   Evidence: PMID 11950779

561. spontaneous conversion of glucuronide to lactone form of simvastatin
   simvastatin-acyl-glucuronide => glucuronate + simvastatin lactone form  (endoplasmic reticulum)
   Evidence: PMID 11950779 Closed in the default model.

562. efflux of simvastatin dihydroxy acid form into hepatic vein
   simvastatin dihydroxy acid form [cytosol] => simvastatin dihydroxy acid form [extracellular]
   Evidence: PMID 1971563 Closed in the default model.

563. efflux of simvastatin by P-gp from the enterocytes into lumen, EC 3.6.3.44
   ATP [cytosol] + H2O [cytosol] + simvastatin lactone form [cytosol] => ADP [cytosol] + H+ [cytosol] + Pi [cytosol] + simvastatin lactone form [extracellular]
   Genes: ABCB1
   Evidence: PMID 15616150 Closed in the default model.

564. uptake of simvastatin by enterocytes
   simvastatin lactone form [extracellular] => simvastatin lactone form [cytosol]
   Evidence: PMID 16714062 Closed in the default model.

565. conversion of simvastatin pro-drug to active form, EC 3.1.1.2
   H2O + simvastatin lactone form => H+ + simvastatin dihydroxy acid form  (cytosol)
   Genes: PON3
   Evidence: PMID 1976071, 9321523, 1971563, 11950779 Closed in the default model.

566. conversion of open acid form to lactone form of simvastatin
   ATP + simvastatin dihydroxy acid form => AMP + PPi + simvastatin lactone form  (cytosol)
   Evidence: PMID 11950779 Closed in the default model.

567. SMVitr
   simvastatin lactone form [cytosol] => simvastatin lactone form [endoplasmic reticulum] Closed in the default model.

568. SMVACIDitr
   simvastatin dihydroxy acid form [cytosol] => simvastatin dihydroxy acid form [endoplasmic reticulum] Closed in the default model.

569. uptake of simvastatin by hepatocytes
   HCO3- [cytosol] + simvastatin lactone form [extracellular] => HCO3- [extracellular] + simvastatin lactone form [cytosol]
   Genes: SLCO1B1
   Evidence: PMID 21245207, 19785645, 21942630 Closed in the default model.

570. uptake of tacrolimus by enterocytes
   Tacrolimus [extracellular] => Tacrolimus [cytosol]
   Evidence: PMID 12676880 Closed in the default model.

571. efflux of tacrolimus into intestinal lumen by P-gp
   ATP [cytosol] + H2O [cytosol] + Tacrolimus [cytosol] => ADP [cytosol] + H+ [cytosol] + Pi [cytosol] + Tacrolimus [extracellular]
   Genes: ABCB1 Closed in the default model.

572. TACRitr
   Tacrolimus [cytosol] => Tacrolimus [endoplasmic reticulum] Closed in the default model.